# De Novo Triacylglycerol Biosynthesis TG(16:1(9Z)/24:1(15Z)/24:1(15Z)) (SMP0065796, PW066806)

Organism: Mus musculus
Category: Metabolic
Propagated by homology from PW022303

## Summary
A triglyceride (TG, triacylglycerol, TAG, or triacylglyceride) is an ester derived from glycerol and three fatty acids. Triglycerides are the main constituents of body fat in humans and other animals, as well as vegetable fat. They are also present in the blood to enable the bidirectional transference of adipose fat and blood glucose from the liver, and are a major component of human skin oils (Wikipedia). De novo biosynthesis of triglycerides is also known as the phosphatidic acid pathway, and it is mainly associated with the liver and adipose tissue. All membrane-localized enzymes are coloured dark green in the image. First, dihydroxyacetone phosphate (or glycerone phosphate) from glycolysis is used by the cytosolic enzyme glycerol-3-phosphate dehydrogenase [NAD(+)] to synthesize sn-glycerol 3-phosphate. Second, the mitochondrial outer membrane enzyme glycerol-3-phosphate acyltransferase esterifies an acyl-group to the sn-1 position of sn-glycerol 3-phosphate to form 1-acyl-sn-glycerol 3-phosphate (lysophosphatidic acid or LPA). The next three steps are localized to the endoplasmic reticulum membrane. The enzyme 1-acyl-sn-glycerol-3-phosphate acyltransferase converts LPA into phosphatidic acid (1,2-diacyl-sn-glycerol 3-phosphate) by esterifying an acyl-group to the sn-2 position of the glycerol backbone. Next, magnesium-dependent phosphatidate phosphatase catalyzes the conversion of phosphatidic acid into diacylglycerol. Last, the enzyme diacylglycerol O-acyltransferase synthesizes triacylglycerol from diacylglycerol and a fatty acyl-CoA.

## Reactions
1. NADH + Dihydroxyacetone phosphate + Hydrogen Ion => NAD + Glycerol 3-phosphate; catalysed by Glycerol-3-phosphate dehydrogenase [NAD(+)], cytoplasmic (Gpd1)
2. Palmitoleyl-CoA + Glycerol 3-phosphate => Coenzyme A + LPA(16:1(9Z)/0:0); catalysed by Glycerol-3-phosphate acyltransferase 1, mitochondrial (Gpam)
3. Transport: LPA(16:1(9Z)/0:0) [Mitochondrial Outer Membrane] => LPA(16:1(9Z)/0:0) [Endoplasmic Reticulum Membrane]
4. Nervonoyl-CoA + LPA(16:1(9Z)/0:0) => Coenzyme A + PA(16:1(9Z)/24:1(15Z)); catalysed by 1-acyl-sn-glycerol-3-phosphate acyltransferase beta (Agpat2)
5. Water + PA(16:1(9Z)/24:1(15Z)) => DG(16:1(9Z)/24:1(15Z)/0:0) + Phosphate; catalysed by Phosphatidate phosphatase LPIN1 (Lpin1)
6. Nervonoyl-CoA + DG(16:1(9Z)/24:1(15Z)/0:0) => Coenzyme A + TG(16:1(9Z)/24:1(15Z)/24:1(15Z)); catalysed by Diacylglycerol O-acyltransferase 1 (Dgat1)

## Linked pathways
Glycolysis via Dihydroxyacetone phosphate

## Proteins
Diacylglycerol O-acyltransferase 1 (Dgat1, Q9Z2A7); Glycerol-3-phosphate acyltransferase 1, mitochondrial (Gpam, Q61586); Phosphatidate phosphatase LPIN1 (Lpin1, Q91ZP3); 1-acyl-sn-glycerol-3-phosphate acyltransferase beta (Agpat2, Q8K3K7); Glycerol-3-phosphate dehydrogenase [NAD(+)], cytoplasmic (Gpd1, P13707)

## Metabolites
Coenzyme A; DG(16:1(9Z)/24:1(15Z)/0:0); Dihydroxyacetone phosphate; Glycerol 3-phosphate; Hydrogen Ion; LPA(16:1(9Z)/0:0); NAD; NADH; Nervonoyl-CoA; PA(16:1(9Z)/24:1(15Z)); Palmitoleyl-CoA; Phosphate; TG(16:1(9Z)/24:1(15Z)/24:1(15Z)); Water

## References
PMID 8944226